Purine catabolism in Blautia torques ERR1022304
Subsystem of AGORA2 Blautia torques ERR1022304, a genome-scale metabolic model of Blautia torques ERR1022304, version 2.01. It holds 8 reactions and 5 genes.

reaction | equation | compartment | EC | gene rule | PMID
5aizc decarboxylase | 5-amino-1-(5-phospho-D-ribosyl)imidazole-4-carboxylate + H+ -> 5-amino-1-(5-phospho-D-ribosyl)imidazole + CO2 | cytosol | 4.1.1.21 | (ERR1022304.contigs.RAST.CDS.201 and unknown gene) or ERR1022304.contigs.RAST.CDS.201 | -
Purine-Nucleoside Phosphorylase (Deoxyadenosine) | 2-deoxyadenosine + phosphate <-> 2-Deoxy-D-ribose 1-phosphate + Adenine | cytosol | 2.4.2.1 | ERR1022304.contigs.RAST.CDS.2432 | -
Purine-Nucleoside Phosphorylase (Deoxyguanosine) | Deoxyguanosine + phosphate <-> 2-Deoxy-D-ribose 1-phosphate + Guanine | cytosol | 2.4.2.1, 2.4.2.4 | ERR1022304.contigs.RAST.CDS.2432 | -
Purine-Nucleoside Phosphorylase (Deoxyinosine) | Deoxyinosine + phosphate <-> 2-Deoxy-D-ribose 1-phosphate + Hypoxanthine | cytosol | 2.4.2.1, 2.4.2.4 | ERR1022304.contigs.RAST.CDS.2432 | -
Purine-Nucleoside Phosphorylase (Inosine) | Inosine + phosphate <-> Hypoxanthine + alpha-D-Ribose 1-phosphate | cytosol | 2.4.2.1, 2.4.2.15 | ERR1022304.contigs.RAST.CDS.2432 | -
Purine-Nucleoside Phosphorylase (Guanosine) | Guanosine + phosphate <-> Guanine + alpha-D-Ribose 1-phosphate | cytosol | 2.4.2.1, 2.4.2.15 | ERR1022304.contigs.RAST.CDS.2432 | -
Guanine Deaminase | Guanine + H2O + H+ -> Ammonium + Xanthine | cytosol | 3.5.4.3 | ERR1022304.contigs.RAST.CDS.266 | -
Xanthine phosphoribosyltransferase, reversible | Diphosphate + Xanthosine 5-phosphate <-> 5-Phospho-alpha-D-ribose 1-diphosphate + Xanthine | cytosol | 2.4.2.22, 2.4.2.8 | ERR1022304.contigs.RAST.CDS.1788 or ERR1022304.contigs.RAST.CDS.2534 | -

Genes: ERR1022304.contigs.RAST.CDS.201, ERR1022304.contigs.RAST.CDS.266, ERR1022304.contigs.RAST.CDS.2432, ERR1022304.contigs.RAST.CDS.1788, ERR1022304.contigs.RAST.CDS.2534